Metabolic pathways - Proteus sp. CD3 (part 5 of 8)
KEGG pathway prot01100
Organism: Proteus sp. CD3 (Prokaryotes > Bacteria > Enterobacteria > Proteus)
The steps and any description are KEGG's general ones. This genome's genes are matched to them by orthology.

Reductive citrate cycle (Arnon-Buchanan cycle) (module M00173, partly present)
Step 13: (3S)-Citryl-CoA <=> Oxaloacetate + Acetyl-CoA. Reaction R00354. No gene is listed for this step.

Methylcitrate cycle (module M00982, partly present)
Step 1: Oxaloacetate + Propanoyl-CoA <=> 2-Methylcitrate. Reaction R00931. No gene is listed for this step.
Step 2: 2-Methylcitrate <=> 2-Methyl-trans-aconitate. Reaction R11263. No gene is listed for this step.
Step 3: 2-Methyl-trans-aconitate <=> (Z)-But-2-ene-1,2,3-tricarboxylate. Reaction R11264. No gene is listed for this step.
Step 4: (Z)-But-2-ene-1,2,3-tricarboxylate <=> (2S,3R)-3-Hydroxybutane-1,2,3-tricarboxylate. (2S,3R)-3-Hydroxybutane-1,2,3-tricarboxylate <=> (Z)-But-2-ene-1,2,3-tricarboxylate + H2O (R04425, EC 4.2.1.99). Catalysed by aconitate hydratase 2 / 2-methylisocitrate dehydratase: BTA34_11685; aconitate hydratase A / 2-methylisocitrate dehydratase: BTA34_07035.
Step 5: (2S,3R)-3-Hydroxybutane-1,2,3-tricarboxylate <=> Succinate. (2S,3R)-3-Hydroxybutane-1,2,3-tricarboxylate <=> Pyruvate + Succinate (R00409, EC 4.1.3.30). Catalysed by isocitrate/methylisocitrate lyase: BTA34_15090.
Step 6: Succinate <=> Fumarate. Reaction R02164 (BTA34_04010, BTA34_04015, BTA34_04000, BTA34_04005, BTA34_00950, BTA34_00945, BTA34_00940, BTA34_00935), as in step 8 of module M00009.
Step 7: Fumarate <=> (S)-Malate. Reaction R01082 (BTA34_07160), as in step 9 of module M00009.
Step 8: (S)-Malate <=> Oxaloacetate. Reaction R00342 (BTA34_00105), as in step 10 of module M00009. Alternatively: Reaction R00361 (BTA34_04860), as in step 10 of module M00009.

Adenine ribonucleotide degradation, AMP => Urate (module M00958, partly present)
Step 1: AMP <=> IMP. Reaction R00181. No gene is listed for this step.
Step 2: IMP <=> Inosine. IMP + H2O <=> Inosine + Orthophosphate (R01126, EC 3.1.3.5). Catalysed by 5'-nucleotidase: BTA34_01950, BTA34_05155; 5'/3'-nucleotidase: BTA34_13015; 5'-nucleotidase / UDP-sugar diphosphatase: ushA (BTA34_12790).
Step 3: From the substrate of step 1: AMP <=> Adenosine. AMP + H2O <=> Adenosine + Orthophosphate (R00183, EC 3.1.3.5). Catalysed by 5'-nucleotidase: BTA34_01950, BTA34_05155; 5'/3'-nucleotidase: BTA34_13015; 5'-nucleotidase / UDP-sugar diphosphatase: ushA.
Step 4: Adenosine <=> Inosine. Adenosine + H2O <=> Inosine + Ammonia (R01560, EC 3.5.4.4). Catalysed by adenosine deaminase: BTA34_07145, BTA34_07335; purine-nucleoside/S-methyl-5'-thioadenosine phosphorylase / adenosine deaminase: BTA34_03510.
Step 5: Inosine <=> Hypoxanthine. Inosine + Orthophosphate <=> Hypoxanthine + alpha-D-Ribose 1-phosphate (R01863, EC 2.4.2.1). Catalysed by purine-nucleoside phosphorylase: BTA34_03100; purine-nucleoside phosphorylase: BTA34_14045; purine-nucleoside/S-methyl-5'-thioadenosine phosphorylase / adenosine deaminase: BTA34_03510.
Step 6: Hypoxanthine <=> Xanthine. Reaction R01768 or R01769. No gene is listed for this step.
Step 7: Xanthine <=> Urate. Reaction R02103 or R02107. No gene is listed for this step.

Isoleucine biosynthesis, pyruvate => 2-oxobutanoate (module M00535, partly present)
Step 1: Pyruvate <=> (R)-2-Methylmalate. Reaction R07399. No gene is listed for this step.
Step 2: (R)-2-Methylmalate <=> 2-Methylmaleate. (R)-2-Methylmalate <=> 2-Methylmaleate + H2O (R03896, EC 4.2.1.35). Catalysed by 3-isopropylmalate/(R)-2-methylmalate dehydratase large subunit: BTA34_11895; 3-isopropylmalate/(R)-2-methylmalate dehydratase small subunit: BTA34_11900.
Step 3: 2-Methylmaleate <=> D-erythro-3-Methylmalate. 2-Methylmaleate + H2O <=> D-erythro-3-Methylmalate (R03898, EC 4.2.1.35). Catalysed by 3-isopropylmalate/(R)-2-methylmalate dehydratase large subunit: BTA34_11895; 3-isopropylmalate/(R)-2-methylmalate dehydratase small subunit: BTA34_11900.
Step 4: D-erythro-3-Methylmalate <=> 2-Oxobutanoate. 2-Oxobutanoate + CO2 + NADH + H+ <=> D-erythro-3-Methylmalate + NAD+ (R00994, EC 1.1.1.85). Catalysed by 3-isopropylmalate dehydrogenase: BTA34_11890.

Cysteine biosynthesis, methionine => cysteine (module M00609, partly present)
Step 1: L-Methionine <=> S-Adenosyl-L-methionine. Orthophosphate + Diphosphate + S-Adenosyl-L-methionine <=> ATP + L-Methionine + H2O (R00177, EC 2.5.1.6). Catalysed by S-adenosylmethionine synthetase: BTA34_11930.
Step 2: S-Adenosyl-L-methionine <=> S-Adenosyl-L-homocysteine. Reaction R10404. No gene is listed for this step.
Step 3: S-Adenosyl-L-homocysteine <=> S-Ribosyl-L-homocysteine. S-Adenosyl-L-homocysteine + H2O <=> S-Ribosyl-L-homocysteine + Adenine (R00194, EC 3.2.2.9). Catalysed by adenosylhomocysteine nucleosidase: BTA34_02765.
Step 4: S-Ribosyl-L-homocysteine <=> L-Homocysteine. S-Ribosyl-L-homocysteine <=> (S)-4,5-Dihydroxypentane-2,3-dione + L-Homocysteine (R01291, EC 4.4.1.21). Catalysed by S-ribosylhomocysteine lyase: BTA34_03430.
Step 5: L-Homocysteine <=> L-Cystathionine. Reaction R10305. No gene is listed for this step.
Step 6: L-Cystathionine <=> L-Cysteine. Reaction R01001. No gene is listed for this step.

Guanine ribonucleotide degradation, GMP => Urate (module M00959, partly present)
Step 1: GMP <=> Guanosine. GMP + H2O <=> Guanosine + Orthophosphate (R01227, EC 3.1.3.5). Catalysed by 5'-nucleotidase: BTA34_01950, BTA34_05155; 5'/3'-nucleotidase: BTA34_13015; 5'-nucleotidase / UDP-sugar diphosphatase: ushA.
Step 2: Guanosine <=> Guanine. Guanosine + Orthophosphate <=> Guanine + alpha-D-Ribose 1-phosphate (R02147, EC 2.4.2.1). Catalysed by purine-nucleoside phosphorylase: BTA34_03100; purine-nucleoside phosphorylase: BTA34_14045; purine-nucleoside/S-methyl-5'-thioadenosine phosphorylase / adenosine deaminase: BTA34_03510.
Step 3: Guanine <=> Xanthine. Guanine + H2O <=> Xanthine + Ammonia (R01676, EC 3.5.4.3). Catalysed by guanine deaminase: BTA34_07865.
Step 4: Xanthine <=> Urate. Reaction R02103 or R02107. No gene is listed for this step.

Thiamine salvage pathway, HMP/HET => TMP (module M00899, partly present)
Step 1: 5-(2-Hydroxyethyl)-4-methylthiazole <=> 4-Methyl-5-(2-phosphooxyethyl)thiazole. Reaction R04448. No gene is listed for this step.
Step 2: New starting compound: 4-Amino-5-hydroxymethyl-2-methylpyrimidine <=> 4-Amino-2-methyl-5-(phosphooxymethyl)pyrimidine. ATP + 4-Amino-5-hydroxymethyl-2-methylpyrimidine <=> ADP + 4-Amino-2-methyl-5-(phosphooxymethyl)pyrimidine (R03471, EC 2.7.1.49). Catalysed by hydroxymethylpyrimidine/phosphomethylpyrimidine kinase: BTA34_09535.
Step 3: 4-Amino-2-methyl-5-(phosphooxymethyl)pyrimidine <=> 4-Amino-5-hydroxymethyl-2-methylpyrimidine diphosphate. Reaction R04509 (BTA34_09535), as in step 7 of module M00127.
Step 4: 4-Amino-5-hydroxymethyl-2-methylpyrimidine diphosphate + 4-Methyl-5-(2-phosphooxyethyl)thiazole <=> Thiamin monophosphate. 4-Amino-5-hydroxymethyl-2-methylpyrimidine diphosphate + 4-Methyl-5-(2-phosphooxyethyl)thiazole <=> Diphosphate + Thiamin monophosphate (R03223, EC 2.5.1.3). Catalysed by thiamine-phosphate pyrophosphorylase: BTA34_15195.

Polyamine biosynthesis, arginine => agmatine => putrescine => spermidine (module M00133, partly present)
Step 1: L-Arginine <=> Agmatine. L-Arginine <=> Agmatine + CO2 (R00566, EC 4.1.1.19). Catalysed by arginine decarboxylase: BTA34_11925.
Step 2: Agmatine <=> Putrescine. Agmatine + H2O <=> Putrescine + Urea (R01157, EC 3.5.3.11). Catalysed by agmatinase: BTA34_11920.
Step 3: New starting compound: S-Adenosyl-L-methionine <=> S-Adenosylmethioninamine. Reaction R00178. No gene is listed for this step.
Step 4: S-Adenosylmethioninamine + Putrescine <=> Spermidine. Reaction R01920. No gene is listed for this step.

Acylglycerol degradation (module M00098, partly present)
Step 1: Triacylglycerol <=> 1,2-Diacyl-sn-glycerol. Triacylglycerol + H2O <=> 1,2-Diacyl-sn-glycerol + Fatty acid (R02250, EC 3.1.1.3). Catalysed by triacylglycerol lipase: BTA34_06225.
Step 2: 1,2-Diacyl-sn-glycerol <=> 1-Acylglycerol. 1,2-Diacyl-sn-glycerol + H2O <=> 1-Acylglycerol + Fatty acid (R02687, EC 3.1.1.3). Catalysed by triacylglycerol lipase: BTA34_06225.
Step 3: 1-Acylglycerol <=> Glycerol. Reaction R01351. No gene is listed for this step.

Glycogen degradation, glycogen => glucose-6P (module M00855, partly present)
Step 1: Starch <=> D-Glucose 1-phosphate. Starch + Orthophosphate <=> Amylose + D-Glucose 1-phosphate (R02111, EC 2.4.1.1). Catalysed by glycogen phosphorylase: BTA34_07760; glycogen debranching enzyme: BTA34_07745.
Step 2: D-Glucose 1-phosphate <=> D-Glucose 6-phosphate (R08639, EC 5.4.2.2). Catalysed by phosphoglucomutase: BTA34_03925.

GDP-DDmanHep biosynthesis, sedoheptulose-7P => GDP-DDmanHep (module M01028, partly present)
Step 1: Sedoheptulose 7-phosphate <=> D-glycero-alpha-D-manno-Heptose 7-phosphate (R09769, EC 5.3.1.28). Catalysed by D-sedoheptulose 7-phosphate isomerase: BTA34_03265.
Step 2: D-glycero-alpha-D-manno-Heptose 7-phosphate <=> D-glycero-alpha-D-manno-Heptose 1,7-bisphosphate. Reaction R09770. No gene is listed for this step.
Step 3: D-glycero-alpha-D-manno-Heptose 1,7-bisphosphate <=> D-glycero-alpha-D-manno-Heptose 1-phosphate. D-glycero-alpha-D-manno-Heptose 1,7-bisphosphate + H2O <=> D-glycero-alpha-D-manno-Heptose 1-phosphate + Orthophosphate (R09771, EC 3.1.3.83). Catalysed by D-glycero-D-manno-heptose 1,7-bisphosphate phosphatase: BTA34_13135.
Step 4: D-glycero-alpha-D-manno-Heptose 1-phosphate <=> GDP-D-glycero-alpha-D-manno-heptose. Reaction R09772. No gene is listed for this step.

Further reactions
* 3-Oxopropanoate <=> 3-Hydroxypropanoate. 3-Hydroxypropanoate + NADP+ <=> 3-Oxopropanoate + NADPH + H+ (R09289, EC 1.1.1.-). Catalysed by 3-hydroxy acid dehydrogenase / malonic semialdehyde reductase: BTA34_07205.
* 3-Hydroxypropionyl-CoA <=> Propenoyl-CoA. 3-Hydroxypropionyl-CoA <=> Propenoyl-CoA + H2O (R03045, EC 4.2.1.17). Catalysed by 3-hydroxyacyl-CoA dehydrogenase / enoyl-CoA hydratase / 3-hydroxybutyryl-CoA epimerase: BTA34_10690; 3-hydroxyacyl-CoA dehydrogenase / enoyl-CoA hydratase / 3-hydroxybutyryl-CoA epimerase / enoyl-CoA isomerase: BTA34_00735.
* Propenoyl-CoA <=> Propanoyl-CoA. Propanoyl-CoA + NADP+ <=> Propenoyl-CoA + NADPH + H+ (R00919, EC 1.3.1.-). Catalysed by acrylyl-CoA reductase (NADPH): BTA34_01190.
* Propanoyl-CoA <=> (S)-Methylmalonyl-CoA. ATP + Propanoyl-CoA + HCO3- <=> ADP + Orthophosphate + (S)-Methylmalonyl-CoA (R01859, EC 6.4.1.3). Catalysed by acetyl-CoA/propionyl-CoA/long-chain acyl-CoA carboxylase, biotin carboxylase, biotin carboxyl carrier protein: BTA34_00805.
* 2-Hydroxymuconate <=> gamma-Oxalocrotonate (R03966, EC 5.3.2.6). Catalysed by 4-oxalocrotonate tautomerase: BTA34_15500.
* Acetaldehyde <=> Acetyl-CoA. Acetaldehyde + CoA + NAD+ <=> Acetyl-CoA + NADH + H+ (R00228, EC 1.2.1.10). Catalysed by acetaldehyde dehydrogenase (acetylating): BTA34_14860; acetaldehyde dehydrogenase / alcohol dehydrogenase: BTA34_08915.
* 2-Hydroxy-5-methyl-cis,cis-muconate <=> 2-Oxo-5-methyl-cis-muconate (R05389, EC 5.3.2.6). Catalysed by 4-oxalocrotonate tautomerase: BTA34_15500.
* 3-Oxo-OPC8-CoA <=> OPC6-CoA. OPC6-CoA + Acetyl-CoA <=> CoA + 3-Oxo-OPC8-CoA (R07891, EC 2.3.1.16). Catalysed by acetyl-CoA acyltransferase: fadA, BTA34_10695.
* 3-Oxo-OPC6-CoA <=> OPC4-CoA. OPC4-CoA + Acetyl-CoA <=> CoA + 3-Oxo-OPC6-CoA (R07895, EC 2.3.1.16). Catalysed by acetyl-CoA acyltransferase: fadA, BTA34_10695.
* 3-Oxo-OPC4-CoA <=> (+)-7-Isojasmonic acid CoA. (+)-7-Isojasmonic acid CoA + Acetyl-CoA <=> CoA + 3-Oxo-OPC4-CoA (R07899, EC 2.3.1.16). Catalysed by acetyl-CoA acyltransferase: fadA, BTA34_10695.
* 2-Oxoglutarate <=> L-Glutamate. L-Glutamate + NADP+ + H2O <=> 2-Oxoglutarate + Ammonia + NADPH + H+ (R00248, EC 1.4.1.13, 1.4.1.4). Catalysed by glutamate dehydrogenase (NADP+): BTA34_16375; glutamate synthase (NADPH) large chain: BTA34_01420; glutamate synthase (NADPH) small chain: BTA34_01415.
* 5'-Methylthioadenosine <=> 5-Methylthio-D-ribose. 5'-Methylthioadenosine + H2O <=> Adenine + 5-Methylthio-D-ribose (R01401, EC 3.2.2.9). Catalysed by adenosylhomocysteine nucleosidase: BTA34_02765.
* 5'-Methylthioadenosine <=> S-Methyl-5-thio-D-ribose 1-phosphate. 5'-Methylthioadenosine + Orthophosphate <=> Adenine + S-Methyl-5-thio-D-ribose 1-phosphate (R01402, EC 2.4.2.28). Catalysed by purine-nucleoside/S-methyl-5'-thioadenosine phosphorylase / adenosine deaminase: BTA34_03510.
* 4-Methylthio-2-oxobutanoic acid <=> L-Methionine. 4-Methylthio-2-oxobutanoic acid + L-Glutamate <=> L-Methionine + 2-Oxoglutarate (R07396, EC 2.6.1.57). Catalysed by aromatic-amino-acid transaminase: BTA34_14980.
* trans-Anhydromevalonate 5-phosphate <=> Isopentenyl phosphate. trans-Anhydromevalonate 5-phosphate <=> Isopentenyl phosphate + CO2 (R12895, EC 4.1.1.126). Catalysed by flavin prenyltransferase: BTA34_10570.
* 5-Oxopentanoate <=> Glutarate. 5-Oxopentanoate + NAD+ + H2O <=> Glutarate + NADH + H+ (R02401, EC 1.2.1.20). Catalysed by succinate-semialdehyde dehydrogenase / glutarate-semialdehyde dehydrogenase: gabD (BTA34_00035), gabD (BTA34_18180).
* (S)-2-Hydroxyglutarate <=> 2-Oxoglutarate. (S)-2-Hydroxyglutarate + Quinone <=> 2-Oxoglutarate + Hydroquinone (R12217, EC 1.1.5.13). Catalysed by (S)-2-hydroxyglutarate dehydrogenase: BTA34_08615.
* L-Lysine <=> D-Lysine (R00460, EC 5.1.1.10). Catalysed by amino-acid racemase: BTA34_10530.
* (R)-2-Hydroxyglutarate <=> 2-Oxoglutarate (R13036, EC 1.1.-.-). Catalysed by (R)-2-hydroxyglutarate dehydrogenase: BTA34_06570.
* Hydroxypyruvate <=> D-Glycerate. D-Glycerate + NAD+ <=> Hydroxypyruvate + NADH + H+ (R01388, EC 1.1.1.81). Catalysed by glyoxylate/hydroxypyruvate/2-ketogluconate reductase: BTA34_11435; glyoxylate/hydroxypyruvate reductase: ghrA (BTA34_08465).
* D-Glycerate <=> 2-Phospho-D-glycerate. D-Glycerate + ATP <=> 2-Phospho-D-glycerate + ADP (R08572, EC 2.7.1.165). Catalysed by glycerate 2-kinase: BTA34_01070.
* 2-Phosphoglycolate <=> Glycolate. 2-Phosphoglycolate + H2O <=> Glycolate + Orthophosphate (R01334, EC 3.1.3.18). Catalysed by phosphoglycolate phosphatase: BTA34_16480.
* Hydroxypyruvate <=> D-Glycerate. D-Glycerate + NADP+ <=> Hydroxypyruvate + NADPH + H+ (R01392, EC 1.1.1.79, 1.1.1.81). Catalysed by glyoxylate/hydroxypyruvate/2-ketogluconate reductase: BTA34_11435; glyoxylate/hydroxypyruvate reductase: ghrA.
* Uridine <=> alpha-D-Ribose 1-phosphate. Uridine + Orthophosphate <=> Uracil + alpha-D-Ribose 1-phosphate (R01876, EC 2.4.2.3). Catalysed by uridine phosphorylase: BTA34_00660.
* D-Xylulose <=> D-Xylulose 5-phosphate. ATP + D-Xylulose <=> ADP + D-Xylulose 5-phosphate (R01639, EC 2.7.1.17). Catalysed by xylulokinase: BTA34_07390.
* Cob(II)yrinate a,c diamide <=> Adenosyl cobyrinate a,c diamide. 2 ATP + 2 Cob(II)yrinate a,c diamide + [Reduced NADPH---hemoprotein reductase] <=> 2 Triphosphate + 2 Adenosyl cobyrinate a,c diamide + [Oxidized NADPH---hemoprotein reductase] (R12184, EC 2.5.1.17). Catalysed by cob(I)alamin adenosyltransferase: BTA34_06995.
* 5-Carboxy-2-pentenoyl-CoA <=> (3S)-3-Hydroxyadipyl-CoA. 5-Carboxy-2-pentenoyl-CoA + H2O <=> (3S)-3-Hydroxyadipyl-CoA (R06942, EC 4.2.1.17). Catalysed by 3-hydroxyacyl-CoA dehydrogenase / enoyl-CoA hydratase / 3-hydroxybutyryl-CoA epimerase: BTA34_10690; 3-hydroxyacyl-CoA dehydrogenase / enoyl-CoA hydratase / 3-hydroxybutyryl-CoA epimerase / enoyl-CoA isomerase: BTA34_00735.
* (3S)-3-Hydroxyadipyl-CoA <=> 3-Oxoadipyl-CoA. (3S)-3-Hydroxyadipyl-CoA + NAD+ <=> 3-Oxoadipyl-CoA + NADH + H+ (R06941, EC 1.1.1.35). Catalysed by 3-hydroxyacyl-CoA dehydrogenase / enoyl-CoA hydratase / 3-hydroxybutyryl-CoA epimerase: BTA34_10690; 3-hydroxyacyl-CoA dehydrogenase / enoyl-CoA hydratase / 3-hydroxybutyryl-CoA epimerase / enoyl-CoA isomerase: BTA34_00735.
* 3-Oxoadipyl-CoA <=> Succinyl-CoA. Succinyl-CoA + Acetyl-CoA <=> CoA + 3-Oxoadipyl-CoA (R00829, EC 2.3.1.16). Catalysed by acetyl-CoA acyltransferase: fadA, BTA34_10695.
* Coproporphyrin III <=> Fe-coproporphyrin III. Fe-coproporphyrin III + 2 H+ <=> Coproporphyrin III + Fe2+ (R11329, EC 4.99.1.9). Catalysed by protoporphyrin/coproporphyrin ferrochelatase: BTA34_12815.
* Nicotinate D-ribonucleotide <=> Deamino-NAD+. ATP + Nicotinate D-ribonucleotide <=> Diphosphate + Deamino-NAD+ (R03005, EC 2.7.7.1, 2.7.7.18). Catalysed by nicotinate-nucleotide adenylyltransferase: BTA34_03720; HTH-type transcriptional regulator, transcriptional repressor of NAD biosynthesis genes: BTA34_14165.
* Deamino-NAD+ <=> NAD+. ATP + Deamino-NAD+ + L-Glutamine + H2O <=> AMP + Diphosphate + NAD+ + L-Glutamate (R00257, EC 6.3.5.1). Catalysed by NAD+ synthase (glutamine-hydrolysing): BTA34_11100.
* L-Leucine <=> 4-Methyl-2-oxopentanoate. L-Leucine + 2-Oxoglutarate <=> 4-Methyl-2-oxopentanoate + L-Glutamate (R01090, EC 2.6.1.42). Catalysed by branched-chain amino acid aminotransferase: BTA34_17755.
* Oxaloacetate <=> L-Aspartate. L-Aspartate + 2-Oxoglutarate <=> Oxaloacetate + L-Glutamate (R00355, EC 2.6.1.1). Catalysed by aspartate aminotransferase: BTA34_04910.
* Pyruvate <=> L-Alanine. L-Alanine + 2-Oxoglutarate <=> Pyruvate + L-Glutamate (R00258, EC 2.6.1.2). Catalysed by alanine-synthesizing transaminase: BTA34_10480.
* N-Acetyl-L-citrulline <=> L-Citrulline. N-Acetyl-L-citrulline + H2O <=> Acetate + L-Citrulline (R09107, EC 3.5.1.16). Catalysed by acetylornithine deacetylase: BTA34_17350.
* Anthraniloyl-CoA <=> 2-Methylquinolin-4-ol. Anthraniloyl-CoA + 2 Malonyl-CoA <=> 2-Methylquinolin-4-ol + 3 CO2 + 3 CoA (R12049, EC 2.3.1.-). Catalysed by acyl carrier protein: BTA34_05455, BTA34_15830.
* Indoleglycerol phosphate <=> Indole. Indoleglycerol phosphate <=> Indole + D-Glyceraldehyde 3-phosphate (R02340, EC 4.2.1.20). Catalysed by tryptophan synthase alpha chain: BTA34_06945; tryptophan synthase beta chain: BTA34_06950.
* L-2-Amino-6-oxoheptanedioate <=> meso-2,6-Diaminoheptanedioate. meso-2,6-Diaminoheptanedioate + NADP+ + H2O <=> L-2-Amino-6-oxoheptanedioate + Ammonia + NADPH + H+ (R02755, EC 1.4.1.16). Catalysed by diaminopimelate dehydrogenase: BTA34_02460.
* Acetate <=> Acetyl-CoA. ATP + Acetate + CoA <=> AMP + Diphosphate + Acetyl-CoA (R00235, EC 6.2.1.1). Catalysed by acetyl-CoA synthetase: BTA34_16500.
* CO2 <=> Formate. CO2 + Hydrogen <=> Formate (R12754, EC 1.17.98.5). Catalysed by formate dehydrogenase (hydrogenase) / hydrogen-dependent carbon dioxide reductase: BTA34_00880, BTA34_00885, BTA34_16250.
* 5,10-Methylenetetrahydrofolate <=> 5-Methyltetrahydrofolate. 5-Methyltetrahydrofolate + NAD+ <=> 5,10-Methylenetetrahydrofolate + NADH + H+ (R07168, EC 1.5.1.54). Catalysed by methylenetetrahydrofolate reductase (NADH): BTA34_15950.
* 2-Dehydro-3-deoxy-D-gluconate <=> 2-Dehydro-3-deoxy-6-phospho-D-gluconate. ATP + 2-Dehydro-3-deoxy-D-gluconate <=> ADP + 2-Dehydro-3-deoxy-6-phospho-D-gluconate (R01541, EC 2.7.1.45). Catalysed by 2-dehydro-3-deoxygluconokinase: BTA34_12175.
* Thiamin monophosphate <=> Thiamine. Thiamin monophosphate + H2O <=> Thiamine + Orthophosphate (R02135, EC 3.1.3.1, 3.1.3.100). Catalysed by alkaline phosphatase: BTA34_14140; ribosome biogenesis GTPase / thiamine phosphate phosphatase: BTA34_18020.
* 2-trans,6-trans-Farnesal <=> Farnesoic acid. 2-trans,6-trans-Farnesal + NAD+ + H2O <=> Farnesoic acid + NADH + H+ (R08146, EC 1.2.1.3). Catalysed by aldehyde dehydrogenase (NAD+): BTA34_12005.
* 3-Ureidopropionate <=> beta-Alanine. 3-Ureidopropionate + H2O <=> beta-Alanine + CO2 + Ammonia (R00905, EC 3.5.1.6). Catalysed by beta-ureidopropionase / N-carbamoyl-L-amino-acid hydrolase: BTA34_03115.
* (R)-3-Ureidoisobutyrate <=> (R)-3-Amino-2-methylpropanoate. (R)-3-Ureidoisobutyrate + H2O <=> (R)-3-Amino-2-methylpropanoate + CO2 + Ammonia (R04666, EC 3.5.1.6). Catalysed by beta-ureidopropionase / N-carbamoyl-L-amino-acid hydrolase: BTA34_03115.
* L-Threonine <=> 2-Oxobutanoate. L-Threonine <=> 2-Oxobutanoate + Ammonia (R00996, EC 4.3.1.19). Catalysed by threonine dehydratase: BTA34_17765.
* 7,8-Dihydroneopterin 3'-triphosphate <=> 6-Pyruvoyltetrahydropterin. 7,8-Dihydroneopterin 3'-triphosphate <=> 6-Pyruvoyltetrahydropterin + Triphosphate (R04286, EC 4.2.3.12). Catalysed by 6-pyruvoyltetrahydropterin/6-carboxytetrahydropterin synthase: BTA34_13075.
* Ammonia <=> L-Glutamine. ATP + L-Glutamate + Ammonia <=> ADP + Orthophosphate + L-Glutamine (R00253, EC 6.3.1.2). Catalysed by glutamine synthetase: BTA34_15690.
* Very-long-chain acyl-CoA <=> Very-long-chain alpha-carboxyacyl-CoA. ATP + Very-long-chain acyl-CoA + HCO3- <=> ADP + Orthophosphate + Very-long-chain alpha-carboxyacyl-CoA (R13256, EC 6.4.1.-). Catalysed by acetyl-CoA/propionyl-CoA/long-chain acyl-CoA carboxylase, biotin carboxylase, biotin carboxyl carrier protein: BTA34_00805.
* (2R)-3-Sulfolactate <=> 3-Sulfopyruvate. (2R)-3-Sulfolactate + NAD+ <=> 3-Sulfopyruvate + NADH + H+ (R07136, EC 1.1.1.37). Catalysed by malate dehydrogenase: BTA34_00105.
* O-Phospho-L-homoserine <=> L-Threonine. O-Phospho-L-homoserine + H2O <=> L-Threonine + Orthophosphate (R01466, EC 4.2.3.1). Catalysed by threonine synthase: BTA34_01690.
* Octaketide bicyclic intermediate <=> (S)-Chiral alcohol. Octaketide bicyclic intermediate + NADPH + H+ <=> (S)-Chiral alcohol + NADP+ (R09306, EC 1.1.1.-). Catalysed by ketoreductase RED1: BTA34_00240.
* (S)-Chiral alcohol <=> (S)-Hemiketal (R09307). Catalysed by ketoreductase RED1: BTA34_00240.
* (S)-Hemiketal <=> (S)-DNPA. (S)-Hemiketal <=> (S)-DNPA + H2O (R09308, EC 4.2.1.-). Catalysed by ketoreductase RED1: BTA34_00240.
* Reduced FMN <=> FMN. Reduced FMN + NAD+ <=> FMN + NADH + H+ (R05705, EC 1.5.1.36, 1.5.1.41). Catalysed by flavin reductase (NADH): BTA34_02885; NAD(P)H-flavin reductase: BTA34_00725.
* Ascorbate <=> L-Ascorbate 6-phosphate. Protein N(pi)-phospho-L-histidine + Ascorbate <=> Protein histidine + L-Ascorbate 6-phosphate (R07671, EC 2.7.1.194). Catalysed by ascorbate PTS system EIIA or EIIAB component: cmtB (BTA34_10545); ascorbate PTS system EIIB component: BTA34_10540; ascorbate PTS system EIIC component: BTA34_10535.
* L-Serine <=> Pyruvate. L-Serine <=> Pyruvate + Ammonia (R00220, EC 4.3.1.17, 4.3.1.19). Catalysed by L-serine dehydratase: BTA34_04585, BTA34_09610; threonine dehydratase: BTA34_17765.
* 3-Aminopropanal <=> beta-Alanine. 3-Aminopropanal + NAD+ + H2O <=> beta-Alanine + NADH + H+ (R00904, EC 1.2.1.3). Catalysed by aldehyde dehydrogenase (NAD+): BTA34_12005.
* 8-Amino-7-(carboxyamino)nonanoate <=> Dethiobiotin. 8-Amino-7-(carboxyamino)nonanoate + ATP <=> Dethiobiotin + ADP + Orthophosphate (R12934, EC 6.3.3.3). Catalysed by dethiobiotin synthetase: BTA34_04235, BTA34_07190.
* UDP-2-acetamido-3-amino-2,3-dideoxy-alpha-D-glucuronate <=> UDP-2,3-diacetamido-2,3-dideoxy-alpha-D-glucuronate. Acetyl-CoA + UDP-2-acetamido-3-amino-2,3-dideoxy-alpha-D-glucuronate <=> CoA + UDP-2,3-diacetamido-2,3-dideoxy-alpha-D-glucuronate (R10100, EC 2.3.1.201). Catalysed by UDP-2-acetamido-3-amino-2,3-dideoxy-glucuronate N-acetyltransferase: BTA34_17170.
* Decaprenol phosphate + UDP-N-acetyl-D-glucosamine <=> GlcNAc-pyrophosphoryldecaprenol. UDP-N-acetyl-D-glucosamine + Decaprenol phosphate <=> UMP + GlcNAc-pyrophosphoryldecaprenol (R12075, EC 2.7.8.35). Catalysed by UDP-GlcNAc:undecaprenyl-phosphate/decaprenyl-phosphate GlcNAc-1-phosphate transferase: BTA34_17805.
* 1D-myo-Inositol 3-phosphate <=> myo-Inositol. 1D-myo-Inositol 3-phosphate + H2O <=> myo-Inositol + Orthophosphate (R01187, EC 3.1.3.25). Catalysed by myo-inositol-1(or 4)-monophosphatase: BTA34_11070.
* N4-Acetylaminobutanal <=> 4-Acetamidobutanoate. N4-Acetylaminobutanal + NAD+ + H2O <=> 4-Acetamidobutanoate + NADH + H+ (R05050, EC 1.2.1.3). Catalysed by aldehyde dehydrogenase (NAD+): BTA34_12005.
* (S)-Malate <=> Pyruvate + CO2. (S)-Malate + NADP+ <=> Pyruvate + CO2 + NADPH + H+ (R00216, EC 1.1.1.40). Catalysed by malate dehydrogenase (oxaloacetate-decarboxylating)(NADP+): BTA34_09295.
* sn-Glycerol 3-phosphate <=> 1-Acyl-sn-glycerol 3-phosphate. sn-Glycerol 3-phosphate + Acyl-CoA <=> 1-Acyl-sn-glycerol 3-phosphate + CoA (R00851, EC 2.3.1.15). Catalysed by glycerol-3-phosphate O-acyltransferase: BTA34_15030.
* 1-Acyl-sn-glycerol 3-phosphate <=> Phosphatidate. Phosphatidate + CoA <=> 1-Acyl-sn-glycerol 3-phosphate + Acyl-CoA (R02241, EC 2.3.1.51). Catalysed by 1-acyl-sn-glycerol-3-phosphate acyltransferase: BTA34_13550.
* 2,5-Dioxopentanoate <=> 2-Oxoglutarate. 2,5-Dioxopentanoate + NADP+ + H2O <=> 2-Oxoglutarate + NADPH + H+ (R00264, EC 1.2.1.3). Catalysed by aldehyde dehydrogenase (NAD+): BTA34_12005.
* (S)-1-Pyrroline-5-carboxylate <=> L-Proline. L-Proline + NAD+ <=> (S)-1-Pyrroline-5-carboxylate + NADH + H+ (R01248, EC 1.5.1.2). Catalysed by pyrroline-5-carboxylate reductase: BTA34_03195.
* 1,6-Anhydro-N-acetyl-beta-muramate <=> N-Acetylmuramic acid 6-phosphate. ATP + 1,6-Anhydro-N-acetyl-beta-muramate + H2O <=> ADP + N-Acetylmuramic acid 6-phosphate (R12755, EC 2.7.1.170). Catalysed by anhydro-N-acetylmuramic acid kinase: BTA34_06720.
* Succinate semialdehyde <=> Succinate. Succinate semialdehyde + NAD+ + H2O <=> Succinate + NADH + H+ (R00713, EC 1.2.1.16). Catalysed by succinate-semialdehyde dehydrogenase / glutarate-semialdehyde dehydrogenase: gabD.
* Succinate semialdehyde <=> Succinate. Succinate semialdehyde + NADP+ + H2O <=> Succinate + NADPH + H+ (R00714, EC 1.2.1.16, 1.2.1.79). Catalysed by succinate-semialdehyde dehydrogenase / glutarate-semialdehyde dehydrogenase: gabD.
* Prephenate <=> L-Arogenate. Oxaloacetate + L-Arogenate <=> L-Aspartate + Prephenate (R01731, EC 2.6.1.57). Catalysed by aromatic-amino-acid transaminase: BTA34_14980.
* alpha-D-Glucose 6-phosphate <=> D-Glucose 1-phosphate. D-Glucose 1-phosphate <=> alpha-D-Glucose 6-phosphate (R00959, EC 5.4.2.2). Catalysed by phosphoglucomutase: BTA34_03925.
* L-Ornithine <=> D-Ornithine (R00672, EC 5.1.1.10). Catalysed by amino-acid racemase: BTA34_10530.
* L-Arogenate <=> L-Phenylalanine. L-Arogenate <=> L-Phenylalanine + H2O + CO2 (R00691, EC 4.2.1.51). Catalysed by chorismate mutase / prephenate dehydratase: BTA34_03490.
* N-Acetyl-D-glucosamine <=> N-Acetyl-D-glucosamine 6-phosphate. ATP + N-Acetyl-D-glucosamine <=> ADP + N-Acetyl-D-glucosamine 6-phosphate (R01201, EC 2.7.1.59). Catalysed by N-acetylglucosamine kinase: BTA34_16670.
* L-Ornithine <=> Putrescine. L-Ornithine <=> Putrescine + CO2 (R00670, EC 4.1.1.17). Catalysed by ornithine decarboxylase: BTA34_12725.
* UDP-glucuronate <=> UDP-D-galacturonate (R01385, EC 5.1.3.6). Catalysed by UDP-glucuronate 4-epimerase: BTA34_08930.
* Hexadecanoic acid <=> Palmitoyl-CoA. ATP + Hexadecanoic acid + CoA <=> AMP + Palmitoyl-CoA + Diphosphate (R01280, EC 6.2.1.3). Catalysed by long-chain-fatty-acid---CoA ligase: BTA34_08275, BTA34_11870.
* Ubiquinone + NADH + H+ => Ubiquinol + NAD+. Ubiquinone + NADH + H+ + 4 H+ <=> Ubiquinol + NAD+ + 4 H+ (R11945, EC 7.1.1.2). Catalysed by NADH-quinone oxidoreductase subunit A: BTA34_10465; NADH-quinone oxidoreductase subunit B: BTA34_10460; NADH-quinone oxidoreductase subunit E: BTA34_10450; NADH-quinone oxidoreductase subunit F: BTA34_10445; NADH-quinone oxidoreductase subunit G: BTA34_10440; NADH-quinone oxidoreductase subunit H: BTA34_10435; NADH-quinone oxidoreductase subunit I: BTA34_10430; NADH-quinone oxidoreductase subunit J: BTA34_10425; NADH-quinone oxidoreductase subunit K: BTA34_10420; NADH-quinone oxidoreductase subunit L: BTA34_10415; NADH-quinone oxidoreductase subunit M: BTA34_10410; NADH-quinone oxidoreductase subunit N: BTA34_10405; NADH-quinone oxidoreductase subunit C/D: BTA34_10455.
* D-Ribose 5-phosphate <=> 5-Phospho-alpha-D-ribose 1-diphosphate. ATP + D-Ribose 5-phosphate <=> AMP + 5-Phospho-alpha-D-ribose 1-diphosphate (R01049, EC 2.7.6.1). Catalysed by ribose-phosphate pyrophosphokinase: BTA34_08530.
* 2-Oxoadipate <=> Glutaryl-CoA. 2-Oxoadipate + CoA + NAD+ <=> Glutaryl-CoA + CO2 + NADH + H+ (R01933, EC 1.2.1.-). Catalysed by dihydrolipoyl dehydrogenase: BTA34_11690; 2-oxoglutarate dehydrogenase E2 component (dihydrolipoamide succinyltransferase): BTA34_04025.
* Malonyl-[acyl-carrier protein] + Hexadecanoyl-[acp] <=> 3-Oxostearoyl-[acp]. Hexadecanoyl-[acp] + Malonyl-[acyl-carrier protein] <=> 3-Oxostearoyl-[acp] + Acyl-carrier protein + CO2 (R07762, EC 2.3.1.179, 2.3.1.41). Catalysed by 3-oxoacyl-[acyl-carrier-protein] synthase I: BTA34_10630; 3-oxoacyl-[acyl-carrier-protein] synthase II: BTA34_05460.
* 3-Oxostearoyl-[acp] <=> (3R)-3-Hydroxyoctadecanoyl-[acyl-carrier protein]. 3-Oxostearoyl-[acp] + NADPH + H+ <=> (3R)-3-Hydroxyoctadecanoyl-[acyl-carrier protein] + NADP+ (R07763, EC 1.1.1.100). Catalysed by 3-oxoacyl-[acyl-carrier protein] reductase: fabG, BTA34_15840.
* (3R)-3-Hydroxyoctadecanoyl-[acyl-carrier protein] <=> (2E)-Octadecenoyl-[acp]. (3R)-3-Hydroxyoctadecanoyl-[acyl-carrier protein] <=> (2E)-Octadecenoyl-[acp] + H2O (R07764, EC 2.3.1.-, 4.2.1.-). Catalysed by 3-hydroxyacyl-[acyl-carrier-protein] dehydratase: BTA34_04360, BTA34_13215.
* (2E)-Octadecenoyl-[acp] <=> Octadecanoyl-[acyl-carrier protein]. (2E)-Octadecenoyl-[acp] + NADH + H+ <=> Octadecanoyl-[acyl-carrier protein] + NAD+ (R07765, EC 1.3.1.9). Catalysed by enoyl-[acyl-carrier protein] reductase I: BTA34_06750.
* Octanoic acid <=> [Lipoyl-carrier protein E2]-N6-octanoyl-L-lysine. ATP + Octanoic acid + Lipoyl-carrier protein E2 <=> [Lipoyl-carrier protein E2]-N6-octanoyl-L-lysine + AMP + Diphosphate (R12429, EC 6.3.1.20). Catalysed by lipoate---protein ligase: lplA (BTA34_06505).
* Retinol <=> Retinal. Retinol + NAD+ <=> Retinal + NADH + H+ (R02124, EC 1.1.1.1). Catalysed by S-(hydroxymethyl)glutathione dehydrogenase / alcohol dehydrogenase: BTA34_03810.
* CoA <=> Acyl-carrier protein. CoA + Apo-[acyl-carrier protein] <=> Adenosine 3',5'-bisphosphate + Acyl-carrier protein (R01625, EC 2.7.8.7). Catalysed by holo-[acyl-carrier protein] synthase: acpS (BTA34_11180), BTA34_15845.
